Exchange/demand reaction in Escherichia coli PA34
Subsystem of AGORA2 Escherichia coli PA34, a genome-scale metabolic model of Escherichia coli PA34, version 2.01. It holds 570 reactions and 105 genes.

- ATP + H2O → ADP + H+ + phosphate in the cytosol. Demand for ATP, Cytosolic, no gene assigned.
- → DNA replication in the cytosol. DNA replication, encoded by BD44_RS06505 and BD44_RS10680 and BD44_RS02030 and BD44_RS06720 and unknown genes and BD44_RS03155 and BD44_RS23380 and unknown gene and BD44_RS21030 and unknown genes and (BD44_RS28560 or BD44_RS01335 or BD44_RS00140) and BD44_RS16065 and BD44_RS03150 and BD44_RS06645 and BD44_RS09595 and BD44_RS21785 and BD44_RS03165 and BD44_RS02630 and BD44_RS17755.
- → Protein biosynthesis in the cytosol. Protein biosynthesis, encoded by BD44_RS24145 and BD44_RS05355 and BD44_RS05440 and BD44_RS04080 and BD44_RS01790 and BD44_RS04075 and BD44_RS00635 and BD44_RS00385 and BD44_RS0127730 and BD44_RS05925 and BD44_RS05410 and BD44_RS0124955 and BD44_RS21020 and unknown gene and BD44_RS05375 and BD44_RS05350 and BD44_RS23455 and BD44_RS09140 and BD44_RS05415 and BD44_RS05425 and BD44_RS19550 and BD44_RS08710 and BD44_RS05365 and BD44_RS05445 and (BD44_RS0127725 or BD44_RS22715) and BD44_RS05360 and BD44_RS14295 and BD44_RS09640 and BD44_RS05370 and BD44_RS03745 and BD44_RS05475 and BD44_RS03145 and BD44_RS05390 and BD44_RS05460 and BD44_RS01795 and BD44_RS05735 and BD44_RS13905 and BD44_RS05315 and BD44_RS05435 and BD44_RS06030 and BD44_RS08695 and BD44_RS06510 and BD44_RS05465 and BD44_RS08375 and BD44_RS13900 and BD44_RS13895 and unknown gene and BD44_RS21485 and BD44_RS17805 and BD44_RS13125 and (BD44_RS00980 or BD44_RS07355) and (BD44_RS22710 or BD44_RS18375 or BD44_RS02025) and BD44_RS05380 and BD44_RS05395 and BD44_RS13175 and BD44_RS05145 and BD44_RS05930 and unknown gene and BD44_RS11410 and BD44_RS13915 and BD44_RS19375 and BD44_RS05405 and BD44_RS01785 and BD44_RS05310 and BD44_RS00645 and BD44_RS05420 and BD44_RS13910 and BD44_RS05455 and BD44_RS23360 and BD44_RS05505 and BD44_RS00640 and BD44_RS05385 and BD44_RS05730 and BD44_RS05430 and BD44_RS05400 and unknown gene and BD44_RS03750.
- → RNA transcription in the cytosol. RNA transcription, encoded by BD44_RS08870 and unknown gene and BD44_RS01780 and BD44_RS01775 and BD44_RS05470 and BD44_RS06555 and BD44_RS06500 and unknown gene and BD44_RS03140 and BD44_RS08705 and BD44_RS10220 and unknown gene and BD44_RS06010.
Boundary reactions, cytosol, leaves the system: 4-Hydroxy-benzyl alcohol; 5-deoxyribose; 5-Methylthio-D-ribose; S-Adenosyl-4-methylthio-2-oxobutanoate; glycolaldehyde; Hydroquinone; Sodium; Biotin; 5-Deoxyadenosine; glycine betaine; KDO(2)-lipid IV(A) with laurate; [ThiS protein].
Boundary reactions, cytosol, both ways: 4,5-dihydroxy-2,3-pentanedione; Produced biomass; Peptidoglycan polymer (n-1 subunits); 5,6-Dimethylbenzimidazole; Sulfur; Thiocarboxy-[ThiS protein].
Boundary reactions, extracellular space, both ways: 1,5-Diaminopentane; 1-hydroxy S-ibuprofen; 1-hydroxy S-ibuprofen-glucuronide; 1-OH-midazolam-glucuronide; 1-OH-midazolam; 2-Dehydro-3-deoxy-D-gluconate; 2-Demethylmenaquinone 8; 2-hydroxy-atorvastatin-acid / ortho-hydroxy-atorvastatin acid; 2-hydroxy-atorvastatin-acyl-glucuronide; 2-hydroxy-atorvastatin-lactone / ortho-hydroxy-atorvastatin lactone; 2-hydroxy-atorvastatin-lactone-glucuronide; 2-hydroxy-S-ibuprofen; 2-hydroxy S-ibuprofen-glucuronide; 2-Oxobutanoate; 2-Hydroxycarbamazepine; 2-Hydroxy Carbamazepine Glucuronide; 2-Hydroxymetronidazole; 2-Hydroxymetronidazole Glucuronide; L-dopa; 3-hydroxy S-ibuprofen; 3-hydroxy S-ibuprofen-glucuronide; 3-methoxy-acetaminophen; 3-Hydroxycarbamazepine; 3-Hydroxy Carbamazepine Glucuronide; 3-Hydroxydesloratadine; 3-Hydroxydesloratadine Glucuronide; 3-Hydroxy N-Desethylamiodarone (3-Hydroxy_MDEA) (M8); 3-Hydroxy N-Desethylamiodarone Glucuronide (3-Hydroxy_MDEA_Glc) (M15); 3-Hydroxymorphinan; 3-Hydroxymorphinan O-Glucuronide; 4-Aminobutanoate; 4-Aminobenzoate; 4-Dehydroxytempol; 4-Dehydroxytempol 1-O-Glucuronide; 4-OH-midazolam-glucuronide; 4-Hydroxydiclofenac; 4-Hydroxydiclofenac Glucuronide; 4-Hydroxybenzyl Ketoprofen; 4-Hydroxybenzyl Ketoprofen Glucuronide; 4-Hydroxy Levamisole (M1); 4-Hydroxy Levamisole Glucuronide; 4-Hydroxymethamphetamine; 4-Hydroxymethamphetamine Glucuronide; 4-Hydroxypropanolol; 4-Hydroxypropranolol Glucuronide; 4-Hydroxytriazolam; 4-Hydroxy Triazolam Glucuronide; 4-Hydroxyvoriconazole; 4-Hydroxyvoriconazole Glucuronide; 4-OH-midazolam; 5-Aminosalicylic Acid (Mesalamine); 5-Fluorouracil; 5-Methyltetrahydrofolate; 5-Hydroxy-Sulfapyridine; 5-Hydroxy-Sulfapyridine-O-Glucuronide; 5-hydroxy-fluvastatin; 5-hydroxy-fluvastatin-glucuronide; 6-beta-OH-gliclazide; 6-beta-OH-gliclazide-glucuronide; 6-hydroxy-fluvastatin; 6-hydroxy-fluvastatin-glucuronide; 7-Aminoclonazepam; 7-beta-OH-gliclazide; 7-beta-OH-gliclazide-glucuronide; 7-Dehydrochenodeoxycholate; 3alpha,12alpha-Dihydroxy-7-oxo-5beta-cholanate; 7-hydroxy-Efavirenz; 7-hydroxy-Efavirenz Glucuronide; 8,14-Dihydroxyefavirenz; 8,14-Dihydroxyefavirenz Glucuronide; 8-hydroxy-Efavirenz; 8-hydroxy-Efavirenz Glucuronide; chenodeoxycholate; L-cysteate(1-); N-Hydroxylated Phenacetin; N-Hydroxylated Phenacetin Glucuronide; R-6-Hydroxywarfarin; R-6-Hydroxywarfarin Glucuronate; R-7-Hydroxywarfarin; R-7-Hydroxy Warfarin Glucuronate; R-8-Hydroxywarfarin; R-8-Hydroxywarfarin Glucuronate; S-4-Hydroxywarfarin; S-4-Hydroxywarfarin Glucuronate; S-6-Hydroxywarfarin; S-6-Hydroxywarfarin Glucuronate; Acetate; N-Acetyl-5-Aminosalicylic Acid; Acetyl 4-Aminobenzoylglycine; Acetyl 4-Aminobenzoylglycine Glucuronide; Acetaldehyde; N-acetyl-D-glucosamine; N-Acetylisoniazid; acetaminophen/ paracetamol; Acetaminophen Glucuronide; Acetaminophen glucuronide; Adenosine; Adenosylcobalamin; 2-Oxoglutarate; D-alanine; L-alanine; L-alanyl-L-aspartate; L-alanyl-L-glutamine; L-alanyl-L-glutamate; L-alanylglycine; L-alanyl-L-histidine; L-alanyl-L-leucine; L-alanyl-L-threonine; Allantoin; 4-Hydroxyalprazolam; 4-Hydroxyalprazolam Glucuronide; Alpha-Hydroxyalprazolam; Alpha-Hydroxyalprazolam Glucuronide; Desmethylalfentanil (AM14); Desmethylalfentanil Glucuronide (AM14 Glucuronide); AM1c (cyclosporine); AM1c-glucuronide (cyclosporine); N-(4-Hydroxyphenyl)Propanamide (AM5); N-(4-Hydroxyphenyl)Propanamide Glucuronide (AM5 Glucuronide); Desmethylnoralfentanil (AM6); Desmethylnoralfentanil Glucuronide (AM6 Glucuronide); Amiodarone; Carboxylamiodarone (M12); Carboxylamiodarone Glucuronide (M19); Amiodarone Glucuronide (M16); 4-Aminobenzoylglycine; 4-Aminobenzoylglycine Glucuronide; Oxidation Product Of M3 M6; Amantadine M6 Glucuronide; 7-Amino Nitrozepam; L-arabinose; Arbutin; L-arginine; L-asparagine; arsenite; arsenate; L-aspartate; atorvastatin-acid; atorvastatin-acyl-glucuronide / G2; atorvastatin-ether-glucuronide -G1; atorvastatin-lactone; atorvastatin-lactone-ether-glucuronide / G3; (Bis-(P-Hydroxyphenyl)-Pyridyl-2-Methane; Bis-(P-Hydroxy-Phenyl)-Pyridyl-2-Methane Glucuronide; BILR 355; BILR M10; BILR M12; BILR M14; BILR M15; BILR M16.
Boundary reactions, extracellular space, both ways: BILR M7; Bosentan; Bosentan Glucuronide; Biotin; butanesulfonate; benzoate; Benzoic Acid Glucuronide; Benzamide; calcium(2+); S-carboxy ibuprofen; S-carboxy ibuprofen glucuronide; Cob(I)alamin; Cob(II)alamin; Carbamazepine; Carbamazepine Glucuronide; Cadmium; CD6168; CD6168 Glucuronide; L-cysteinylglycine; Chloramphenicol; Chloramphenicol 3-Glucuronide; Choline; Cholate; Citrate; Chloride; Celecoxib; Carboxycelecoxib; Carboxycelecoxib Glucuronide; Celecoxib Glucuronide; Clopidogrel Carboxylic Acid; Clopidogrel Acyl-Beta-D-Glucuronide; Carbon dioxide; Co2+; L-Carnitine; cerivastatin-M1; cerivastatin-M23; cytosine; crotonobetaine; Cu2+; cerivastatin-M1-glucuronide; cerivastatin-M23-glucuronide; Cyanate; Cytidine; Clonazepam; Deaminated Amiodarone (M5); Deaminated Amiodarone Glucuronide (M14); 2-deoxyadenosine; Diclofenac; Diclofenac Acyl Glucuronide; Deoxycytidine; Di-N-Desethylamiodarone (DDEA); Di-N-Desethylamiodarone Glucuronide Conjugate (DDEA_Glc); Desmethylastemizole; Desmethylastemozole Glucuronide; Gemcitabine; 2,2-Difluorodeoxyuridine; Deoxyguanosine; 2,3-dihydroxicinnamic acid; 3-(2,3-Dihydroxyphenyl)propanoate; Digoxin; Digoxin 16-Glucuronide; Deoxyinosine; Deleobuvir; Deleobuvir Glucuronide; Dimethylamine; Dimethyl sulfide; Dimethyl sulfoxide; 5-O-Desmethyl Donepezil; 6-O-Desmethyldonepezil; Donepezil Metabolite M11; Donepezil Metabolite M12; Donepezil Metabolite M13; Donepezil Metabolite M14; Donepezil Metabolite M9; Etravarine Dihydroxylated (M4, M5, M6); Etravarine Dihydroxylated Glucuronide; Dihydroxyvoriconazole; Dihydroxyvoriconazole Glucuronide; Dopamine; 2-deoxy-D-ribose; Deoxyuridine; Dextrorphan; Dextrorphan O-Glucuronide; Efavirenz; Efavirenz Glucuronide; Eltrombopag; Eltrombopag Glucuronide (M2); Eltrombopag M3 (Glucuronide Conjugate); Eltrombopag M4 (Glucuronide Conjugate); Estradiol c; 17beta-estradiol 3-glucosiduronic acid; Estriol c; 16-Glucuronide-estriol; Estrone cytosol; estrone 3-glucosiduronic acid; Ethanolamine; ethanesulfonate; Ethanol; Ezetimibe; Ezetimibe Glucuronide; formaldehyde; 5-Fluorocytosine; Fe2+; Fe3+; Ferrichrome; Folate; Formate; D-Fructose; D-Fructuronate; L-Fucose 1-phosphate; Fumarate; fluvastatin; fluvstatin-glucuronide; des-isopropyl-dihydro-fluvastatin-tetranor; des-isopropyl-dihydro-fluvastatin-tetranor-glucuronide; D-Glucose 6-phosphate; D-Galactose; D-Galactarate; D-Galactonate; galactitol; D-Galacturonate; D-Glucosamine; gamma-butyrobetaine; glucuronide-conjugate of 3-methoxy-acetaminophen; D-glucose; D-gluconate; D-glucarate(2-); D-glucuronate; L-glutamine; Galantamine; Galantamine Glucuronide; L-glutamate; Glycine; Glycyl-L-asparagine; Glycyl-L-aspartate; glycine betaine; Glycerol; Glycerol 3-phosphate; Gly-Cys; Glycyl-L-glutamine; Glycyl-L-glutamate; Glycylleucine; Glycyl-L-methionine; Glycylphenylalanine; Glycylproline; Glycyl-L-tyrosine; Gemfibrozil; Gemfibrozil 1-O-Beta-Glucuronide; Gemfibrozil M1 (4-Ring Hydroxylated Metabolite); Gemfibrozil M2 (Benzyl Alcohol Metabolite).
Boundary reactions, extracellular space, both ways: Gemfibrozil M3 (Benzoic Acid Metabolite); M3 Glucuronide; M2 Glucuronide; M1 Glucuronide; Guanosine; glucuronide-thiomethyl-acetaminophen conjugate; proton; Hydrogen; Water; Hexadecanoate (n-C16:0); hexanesulfonate; Hg2+; L-histidine; Hesperetin; Hesperetin 3,7-Diglucuronide; Hesperetin 3-O-Glucuronide (Aglycone Of Hesperidin); Hesperetin 3-O-Sulfate; Hesperetin 3-O-Glucuronide 7-Sulfate; Hesperetin 7-O-Glucuronide (Aglycone Of Hesperidin); Hesperetin 7-O-Sulfate; Hesperetin 7-O-Glucuronide 3-Sulfate; Hypoxanthine; ibuprofen-S; ibuprofen acyl glucuronide; L-Idonate; L-isoleucine; Indomethacin; Indomethacin Glucuronide; indole-3-acetate; Indole; Inosine; Indinavir; Indanyl Glucuronide M1; Isethionic acid; Isoniazid; Isosorbide 5-Mononitrate; Isosorbide 5-Mononitrate 2-Beta-D-Glucuronide; potassium; Ketoprofen (2-(3-Benzoylphenyl)Propionic Acid); Ketoprofen Glucuronide; D-lactate; L-lactate; Lactulose; Lactose; L-leucine; Losartan-E3174/ losartan-M6; Losartan; Losartan-N1-glucuronide; Losartan-M4 (glucuronide derivative); Losartan-N2-glucuronide / Losartan-M7; L-lysine; L-malate; Maltose; Maltohexaose; maltotriose; D-Mannose; D-Mannose 6-phosphate; mannotriose (beta-1,4); Midazolam; Midazolam Glucuronide; Midazolam-Glucuronide; Melibiose; methanol; D-Methionine; L-methionine; L-methionyl-L-alanine; L-methionine-R-sulfoxide; L-Methionine Sulfoxide; magnesium; Misonidazole; Misonidazole Glucuronide; Mn2+; D-Mannitol; 3-(n-Morpholino)Propanesulfonic Acid; Menaquinone 7; Menaquinone 8; Morphine; Morphine 3-Glucuronide; Morphine 6-Glucuronide; methanesulfonate; Metronidazole; Metronidazole Beta-D-Glucuronide; Sodium; Nicotinate; Nicotinamide; Nitrosochloramphenicol; Ammonium; NMN; Nitrite; Nitrate; Nisoldipine (M5); Nisoldipine (M5) Glucuronide; Norverapamil; Norverapamil Glucuronide; Nitrazepam, Benzalin, Neozepam; O2; octadecanoate (n-C18:0); O-Desmethylepigalantamine; O-Desmethylepigalantamine Glucuronide; O-Desmethylgalantamine; O-Desmethylgalantamine Glucuronide; Etravarine Monohydroxylated (M1, M2, M3); Etravarine Monohydroxylated Glucuronide (M7); P-Hydroxyphenobarbital; Phenobarbital O-Glucuronide; Ornithine; phenylacetate; Lead; p-Cresol; L-phenylalanine; Protoheme; p-hydroxyphenylpropionic acid; 3-(3-Hydroxyphenyl)Propionate Glucuronide; Phenacetin Glucuronide; hydrogenphosphate; Pimelate; (R)-Pantothenate; Propionate; Diphosphate; Phenylpropanoate; L-proline; Probenecid; Probenecid Acyl Beta-D-Glucuronide; Prontosil; Prontosil Glucuronide; Propranolol; Propranolol Glucuronide; Paroxetine Mi; Paroxetine Mii; Paroxetine Mii Glucuronide; Paroxetine Mi Glucuronide; Putrescine; pitavastatin; pitavastatin-glucuronide; pravastatin; pravastatin glucuronide; Pyridoxamine; Pyridoxal; Pyridoxine; Ubiquinone-8; R406; Lactam N-Glucuronide Of R406; R529; Glucuronide R529; R788 (Fostamatinib); Regorafenib; regorafenib-N-ß-glucuronide; Repaglinide; Repaglinide Acyl-Beta-D-Glucuronide; D-ribose.
Boundary reactions, extracellular space, both ways: Riboflavin; SKF 104557 (N-Despropyl Ropinirole); SKF 104557 Carbamyl Glucuronide; SKF 96990; SKF 96990 Glucuronide; Hydroxy Ropinirole; SKF 89124 Glucuronide; rosuvastatin; rosuvastatin-glucuronide; Salicin; Sb-611855 (Intermediate Of M3); Sb_Y (Intermediate Of M4); D-glucitol; SCH 488128; SCH 57871; SCH 57871 Glucuronide; selenate; selenite; D-serine; L-serine; Nw 1689 (N-Dealkylated Safinamide); Nw 1689 Acyl Glucuronide; Sulfathiazole; Sulfathiazole Glucuronide; Siroheme; simvastatin-acyl-glucuronide; 2-Sulfamoylacetylphenol; 2-Sulfamoylacetylphenol Glucuronide; simvastatin dihydroxy acid form; SN-38; SN38 glucuronide; sulfate; Spermidine; Sulfinpyrazone; Sulfinpyrazone Glucuronide; Sulfinpyrazone Sulfone; Sulfinpyrazone Sulfone Glucuronide; Sitagliptin; Sitagliptin M3 (Ether Glucuronide Conjugate Of A Hydroxylated Derivative); Sitagliptin M4 (N-Carbomyl Glucuronide Conjugate); Succinate; Sucrose; sulfoacetate; D-Tagaturonate; N-(2-Methyl-3-Chlorophenyl)-Anthranilic Acid; Taurine; Troglitazone; Troglitazone Glucuronide; 5,6,7,8-Tetrahydrofolate; Thiamin; L-threonine; thiomethyl-sulphoxide-conjugate-acetaminophen; Thymidine; Tolfenamic Acid; Tolfenamic Acid 1A; Tolfenamic Acid 1B; Tolfenamic Acid 1X; Tolfenamic Acid 2; Tolfenamic Acid 2A; Tolfenamic Acid 3; Tolfenamic Acid 4; N-(2-Hydroxymethyl-3-Chlorophenyl)-Anthranilic Acid; N-(2-Hydroxymethyl-3-Chloro-4-Hydroxyphenyl)-Anthranilic Acid; N-(2-Formyl-3-Chlorophenyl) Anthranilic Acid; N-(2-Methyl-3- Chloro-4-Hydroxyphenyl)-Anthranilic Acid; Tolfenamic Acid M4A; N-(2-Methyl-3-Chloro-5-Hydroxyphenyl)-Anthranilic Acid; Tolfenamic Acid M5A; Tolfenamic Acid M5B; N-(2-Carboxy-3-Chlorophenyl)-Anthranilic Acid; N-(2-Methyl-3-Chloro-4-Metoxyphenyl)-Anthranilic Acid; Telmisartan; Telmisartan Glucuronide; trimethylamine; thiomethyl-conjugate-acetaminophen; Trimethylamine N-oxide; Tolcapone; Tolcapone N-Acetyl Amino Metabolite; Tolcapone N-Acetyl Amino Glucuronide; Tolcapone Amine Derivative; Tolcapone Amine Glucuronide; Tolcapone 3-Beta-D-Glucuronide; Tempol 1-O-Glucuronide And 4-O-Glucoside; Tempol 4-O-Glucoside; Tempol 4-O-Glucuronide; Tempol Hydroxylamine; Trehalose; L-tryptophan; thiomethyl-sulphoxide-acetaminophen-glucuronide; thiosulfate(2-); tetradecanoate (n-C14:0); L-tyrosine; uracil; Uridine; L-valine; Xanthine; aldehydo-D-xylose; Zinc.

Genes: BD44_RS06505, BD44_RS10680, BD44_RS02030, BD44_RS06720, BD44_RS03155, BD44_RS23380, BD44_RS21030, BD44_RS28560, BD44_RS01335, BD44_RS00140, BD44_RS16065, BD44_RS03150, BD44_RS06645, BD44_RS09595, BD44_RS21785, BD44_RS03165, BD44_RS02630, BD44_RS17755, BD44_RS24145, BD44_RS05355, BD44_RS05440, BD44_RS04080, BD44_RS01790, BD44_RS04075, BD44_RS00635, BD44_RS00385, BD44_RS0127730, BD44_RS05925, BD44_RS05410, BD44_RS0124955, BD44_RS21020, BD44_RS05375, BD44_RS05350, BD44_RS23455, BD44_RS09140, BD44_RS05415, BD44_RS05425, BD44_RS19550, BD44_RS08710, BD44_RS05365, BD44_RS05445, BD44_RS0127725, BD44_RS22715, BD44_RS05360, BD44_RS14295, BD44_RS09640, BD44_RS05370, BD44_RS03745, BD44_RS05475, BD44_RS03145, BD44_RS05390, BD44_RS05460, BD44_RS01795, BD44_RS05735, BD44_RS13905, BD44_RS05315, BD44_RS05435, BD44_RS06030, BD44_RS08695, BD44_RS06510, BD44_RS05465, BD44_RS08375, BD44_RS13900, BD44_RS13895, BD44_RS21485, BD44_RS17805, BD44_RS13125, BD44_RS00980, BD44_RS07355, BD44_RS22710, BD44_RS18375, BD44_RS02025, BD44_RS05380, BD44_RS05395, BD44_RS13175, BD44_RS05145, BD44_RS05930, BD44_RS11410, BD44_RS13915, BD44_RS19375, BD44_RS05405, BD44_RS01785, BD44_RS05310, BD44_RS00645, BD44_RS05420, BD44_RS13910, BD44_RS05455, BD44_RS23360, BD44_RS05505, BD44_RS00640, BD44_RS05385, BD44_RS05730, BD44_RS05430, BD44_RS05400, BD44_RS03750, BD44_RS08870, BD44_RS01780, BD44_RS01775, BD44_RS05470, BD44_RS06555, BD44_RS06500, BD44_RS03140, BD44_RS08705, BD44_RS10220, BD44_RS06010